Cardiolipin Biosynthesis CL(20:2(11Z,14Z)/20:3(11Z,14Z,17Z)/18:1(9Z)/20:3(11Z,14Z,17Z)) (SMP0332861)

Organism: Mus musculus
Category: Metabolite Pathway / Metabolic

Description
Cardiolipin (CL) is an important component of the inner mitochondrial membrane where it constitutes about 20% of the total lipid composition. It is essential for the optimal function of numerous enzymes that are involved in mitochondrial energy metabolism (Wikipedia). Cardiolipin biosynthesis occurs mainly in the mitochondria, but there also exists an alternative synthesis route for CDP-diacylglycerol that takes place in the endoplasmic reticulum. This second route may supplement this pathway. All membrane-localized enzymes are coloured dark green in the image. First, dihydroxyacetone phosphate (or glycerone phosphate) from glycolysis is used by the cytosolic enzyme glycerol-3-phosphate dehydrogenase [NAD(+)] to synthesize sn-glycerol 3-phosphate. Second, the mitochondrial outer membrane enzyme glycerol-3-phosphate acyltransferase esterifies an acyl-group to the sn-1 position of sn-glycerol 3-phosphate to form 1-acyl-sn-glycerol 3-phosphate (lysophosphatidic acid or LPA). Third, the enzyme 1-acyl-sn-glycerol-3-phosphate acyltransferase converts LPA into phosphatidic acid (PA or 1,2-diacyl-sn-glycerol 3-phosphate) by esterifying an acyl-group to the sn-2 position of the glycerol backbone. PA is then transferred to the inner mitochondrial membrane to continue cardiolipin synthesis. Fourth, magnesium-dependent phosphatidate cytidylyltransferase catalyzes the conversion of PA into CDP-diacylglycerol. Fifth, CDP-diacylglycerol--glycerol-3-phosphate 3-phosphatidyltransferase synthesizes phosphatidylglycerophosphate (PGP). Sixth, phosphatidylglycerophosphatase and protein-tyrosine phosphatase dephosphorylates PGP to form phosphatidylglycerol (PG). Last, cardiolipin synthase catalyzes the synthesis of cardiolipin by transferring a phosphatidyl group from a second CDP-diacylglycerol to PG. It requires a divalent metal cation cofactor.

References
PMID 3027100, PMID 3755721, PMID 3015943, PMID 1721057, PMID 16682971, PMID 16141072